A KEGG organism pathway
Organism: Bacillus sp. PM8313 (Prokaryotes > Bacteria > Bacilli > Caryophanales)
The steps and any description are KEGG's general ones. This genome's genes are matched to them by orthology.
Only part of this genome's gene assignments is listed here.

Reactions
- D-Fructose 6-phosphate => D-Fructose 1,6-bisphosphate. ATP + D-Fructose 6-phosphate <=> ADP + D-Fructose 1,6-bisphosphate (R00756, EC 2.7.1.11). Catalysed by 6-phosphofructokinase 1: pfkA (K9N56_17280).
- Glycerone phosphate <=> D-Glyceraldehyde 3-phosphate. D-Glyceraldehyde 3-phosphate <=> Glycerone phosphate (R01015, EC 5.3.1.1). Catalysed by triosephosphate isomerase (TIM): tpiA (K9N56_19915).
- Phosphoenolpyruvate => Pyruvate. ATP + Pyruvate <=> ADP + Phosphoenolpyruvate (R00200, EC 2.7.1.40). Catalysed by pyruvate kinase: pyk (K9N56_17275).
- Pyruvate + Thiamin diphosphate => 2-(alpha-Hydroxyethyl)thiamine diphosphate. Pyruvate + Thiamin diphosphate <=> 2-(alpha-Hydroxyethyl)thiamine diphosphate + CO2 (R00014, EC 1.2.4.1). Catalysed by pyruvate dehydrogenase E1 component subunit beta: pdhB (K9N56_08440).
- 2-(alpha-Hydroxyethyl)thiamine diphosphate + Enzyme N6-(lipoyl)lysine <=> [Dihydrolipoyllysine-residue acetyltransferase] S-acetyldihydrolipoyllysine + Thiamin diphosphate (R03270, EC 1.2.4.1). Catalysed by pyruvate dehydrogenase E1 component subunit beta: pdhB.
- [Dihydrolipoyllysine-residue acetyltransferase] S-acetyldihydrolipoyllysine <=> Acetyl-CoA + Enzyme N6-(dihydrolipoyl)lysine. Acetyl-CoA + Enzyme N6-(dihydrolipoyl)lysine <=> CoA + [Dihydrolipoyllysine-residue acetyltransferase] S-acetyldihydrolipoyllysine (R02569, EC 2.3.1.12). Catalysed by pyruvate dehydrogenase E2 component (dihydrolipoyllysine-residue acetyltransferase): K9N56_08445.
- Enzyme N6-(dihydrolipoyl)lysine <=> Enzyme N6-(lipoyl)lysine. Enzyme N6-(dihydrolipoyl)lysine + NAD+ <=> Enzyme N6-(lipoyl)lysine + NADH + H+ (R07618, EC 1.8.1.4). Catalysed by dihydrolipoyl dehydrogenase: lpdA (K9N56_08450), lpdA (K9N56_14695).
- D-Glucose => alpha-D-Glucose 6-phosphate. Protein N(pi)-phospho-L-histidine + D-Glucose <=> Protein histidine + alpha-D-Glucose 6-phosphate (R02738, EC 2.7.1.199). Catalysed by glucose PTS system EIICBA or EIICB component: ptsG (K9N56_08050).

The pathway described above: Glycolysis / Gluconeogenesis - Bacillus sp. PM8313
KEGG pathway bapm00010
Class: Metabolism > Carbohydrate metabolism
